One subsystem of Path2Models BMID000000141522, a genome-scale metabolic model of Escherichia coli O55:H7 (strain CB9615 / EPEC): 26 reactions and 49 genes.
The model assigns no subsystems; reactions are grouped by the KEGG pathway of their KEGG reaction, so a group may be only a fragment of its pathway. Arrows are two-way because the pipeline did not curate directions.

reaction | equation | compartment | EC | gene rule | PMID
Butanoyl-CoA:oxygen 2-oxidoreductase | H(+) + crotonoyl-CoA(4-) + FADH2 <-> H(+) + butanoyl-CoA + FAD | intracellular | 1.3.3.6, 1.3.8.1, 1.3.8.7, 1.3.99.-, 1.3.99.2, 1.3.99.3 | G2583_0257 | -
butanal:NAD+ oxidoreductase (CoA-acylating) | H(+) + NADH(2-) + butanoyl-CoA <-> butanal + CoA + NAD(+) | intracellular | 1.2.1.10, 1.2.1.57 | G2583_0464 or G2583_1513 | -
R03545 | H(+) + butanal + NADPH <-> butan-1-ol + NADP(+) | intracellular | 1.1.1.- | MetaCyc_GI1N_3738_MONOMER | -
R03544 | H(+) + NADH(2-) + butanal <-> butan-1-ol + NAD(+) | intracellular | 1.1.1.- | - | -
(S)-3-Hydroxybutanoyl-CoA:NAD+ oxidoreductase | H(+) + NADH(2-) + acetoacetyl-CoA(4-) <-> (S)-3-hydroxybutanoyl-CoA(4-) + NAD(+) | intracellular | 1.1.1.157, 1.1.1.211, 1.1.1.35 | G2583_2877 or G2583_4644 | -
(S)-3-Hydroxybutanoyl-CoA hydro-lyase | H2O + crotonoyl-CoA(4-) <-> (S)-3-hydroxybutanoyl-CoA(4-) | intracellular | 4.2.1.-, 4.2.1.116, 4.2.1.17, 4.2.1.55 | G2583_2877 or G2583_4644 or MetaCyc_GI1N_4645_MONOMER | -
(S)-3-Hydroxybutanoyl-CoA 3-epimerase | (R)-3-hydroxybutanoyl-CoA(4-) <-> (S)-3-hydroxybutanoyl-CoA(4-) | intracellular | 5.1.2.3 | G2583_2877 or G2583_4644 | -
(S)-3-Hydroxybutanoyl-CoA:NADP+ oxidoreductase | H(+) + acetoacetyl-CoA(4-) + NADPH <-> (S)-3-hydroxybutanoyl-CoA(4-) + NADP(+) | intracellular | 1.1.1.157, 1.1.1.35 | G2583_2877 or G2583_4644 | -
Succinate-semialdehyde:NADP+ oxidoreductase | 2 H(+) + succinate(2-) + NADPH <-> 4-oxobutanoate + H2O + NADP(+) | intracellular | 1.2.1.16, 1.2.1.79 | G2583_3307 or MetaCyc_GI1N_3310_MONOMER | -
butanal:NADP+ oxidoreductase (CoA-acylating) | H(+) + butanoyl-CoA + NADPH <-> butanal + CoA + NADP(+) | intracellular | 1.2.1.10, 1.2.1.57 | MetaCyc_GI1N_1508_MONOMER | -
Succinate-semialdehyde:NAD+ oxidoreductase | 2 H(+) + NADH(2-) + succinate(2-) <-> 4-oxobutanoate + H2O + NAD(+) | intracellular | 1.2.1.16, 1.2.1.24 | G2583_3307 | -
(R)-Malate:NAD+ oxidoreductase (decarboxylating) | (R)-malate(2-) + NAD(+) <-> NADH(2-) + CO(2) + pyruvate | intracellular | 1.1.1.83 | G2583_2247 | -
L-glutamate 1-carboxy-lyase (4-aminobutanoate-forming) | H(+) + L-glutamate <-> CO(2) + 4-aminobutanoate | intracellular | 4.1.1.15, 4.1.1.19 | G2583_1856 or G2583_4253 or MetaCyc_GI1N_1855_MONOMER or MetaCyc_GI1N_4255_MONOMER | -
4-aminobutanoate:2-oxoglutarate aminotransferase | 4-oxobutanoate + L-glutamate <-> 4-aminobutanoate + 2-oxoglutarate | intracellular | 2.6.1.19 | G2583_1649 or G2583_3308 or MetaCyc_GI1N_1646_MONOMER or MetaCyc_GI1N_3311_MONOMER | -
4-aminobutyrate transaminase (pyruvate dependent) | 4-oxobutanoate + L-alanine zwitterion <-> 4-aminobutanoate + pyruvate | intracellular | 2.6.1.-, 2.6.1.96 | G2583_1649 or G2583_3308 | -
pyruvate:pyruvate acetaldehydetransferase (decarboxylating) | H(+) + 2 pyruvate <-> CO(2) + 2-acetyllactate | intracellular | 2.2.1.6, 4.1.3.18 | G2583_0081 or G2583_0082 or G2583_4464 or G2583_4465 or G2583_4562 or G2583_4563 or MetaCyc_GI1N_80_MONOMER or MetaCyc_GI1N_4467_MONOMER or MetaCyc_GI1N_4563_MONOMER | -
pyruvate:ferredoxin 2-oxidoreductase (CoA-acetylating) | H(+) + CO(2) + reduced ferredoxin + acetyl-CoA(4-) <-> CoA + oxidized ferredoxin + pyruvate | intracellular | 1.2.7.-, 1.2.7.1 | G2583_0118 or G2583_0119 or G2583_0120 or G2583_1051 or G2583_1138 or G2583_3836 or G2583_4763 or G2583_1754 | -
Acetyl-CoA:formate C-acetyltransferase | CoA + pyruvate <-> acetyl-CoA(4-) + formate | intracellular | 1.97.1.4, 2.3.1.54 | G2583_1051 or G2583_1138 or G2583_3836 or G2583_4763 or G2583_0118 or G2583_0119 or G2583_0120 or MetaCyc_GI1N_1049_MONOMER or MetaCyc_GI1N_1136_MONOMER or MetaCyc_GI1N_4764_MONOMER | -
Acetyl-CoA:acetyl-CoA C-acetyltransferase | CoA + acetoacetyl-CoA(4-) <-> 2 acetyl-CoA(4-) | intracellular | 2.3.1.16, 2.3.1.9 | G2583_3501 | -
Butanoyl-CoA:acetate CoA-transferase | acetyl-CoA(4-) + butyrate <-> butanoyl-CoA + acetate | intracellular | 2.8.3.8 | - | -
Butanoyl-CoA:(acceptor) 2,3-oxidoreductase | H(+) + NADH(2-) + crotonoyl-CoA(4-) <-> butanoyl-CoA + NAD(+) | intracellular | 1.3.1.44, 1.3.8.1, 1.3.99.2 | G2583_0257 | -
(R)-3-Hydroxybutanoate:NAD+ oxidoreductase | (R)-3-hydroxybutanoate + NAD(+) <-> H(+) + NADH(2-) + acetoacetate | intracellular | 1.1.1.30 | MetaCyc_GI1N_2958_MONOMER | -
Succinate:ubiquinone oxidoreductase | succinate(2-) + Ubiquinone <-> Ubiquinol + fumarate(2-) | intracellular | 1.3.5.1 | G2583_0876 or G2583_0877 or G2583_0878 or G2583_0879 or G2583_4980 or G2583_4981 or G2583_4982 or G2583_4983 | -
Maleate cis-trans-isomerase | fumarate(2-) <-> maleate(2-) | intracellular | 5.2.1.1 | - | -
Vinylacetyl-CoA delta3-delta2-isomerase | crotonoyl-CoA(4-) <-> vinylacetyl-CoA(4-) | intracellular | 5.3.3.3 | MetaCyc_GI1N_4645_MONOMER | -
(3R)-3-Hydroxybutanoyl-CoA hydro-lyase | H2O + crotonoyl-CoA(4-) <-> (R)-3-hydroxybutanoyl-CoA(4-) | intracellular | 1.1.1.36, 4.2.1.55 | - | -

Genes: G2583_0257, G2583_2877, G2583_4644, MetaCyc_GI1N_4645_MONOMER, G2583_3501, G2583_3307, MetaCyc_GI1N_3310_MONOMER, G2583_1649, G2583_3308, MetaCyc_GI1N_1646_MONOMER, MetaCyc_GI1N_3311_MONOMER, G2583_1856, G2583_4253, MetaCyc_GI1N_1855_MONOMER, MetaCyc_GI1N_4255_MONOMER, G2583_0081, G2583_0082, G2583_4464, G2583_4465, G2583_4562, G2583_4563, MetaCyc_GI1N_80_MONOMER, MetaCyc_GI1N_4467_MONOMER, MetaCyc_GI1N_4563_MONOMER, G2583_1051, G2583_1138, G2583_3836, G2583_4763, G2583_0118, G2583_0119, G2583_0120, MetaCyc_GI1N_1049_MONOMER, MetaCyc_GI1N_1136_MONOMER, MetaCyc_GI1N_4764_MONOMER, G2583_0464, G2583_1513, G2583_2247, G2583_1754, G2583_0876, G2583_0877, G2583_0878, G2583_0879, G2583_4980, G2583_4981, G2583_4982, G2583_4983, MetaCyc_GI1N_2958_MONOMER, MetaCyc_GI1N_3738_MONOMER, MetaCyc_GI1N_1508_MONOMER

Subsystem: Butanoate metabolism